# Glyoxylate and dicarboxylate metabolism - Janthinobacterium sp. LM6
KEGG pathway jal00630
Organism: Janthinobacterium sp. LM6 (Prokaryotes > Bacteria > Betaproteobacteria > Janthinobacterium)
Projected from a reference pathway through KEGG orthologs, so not all of it need apply to this organism.
Class: Metabolism > Carbohydrate metabolism

Glyoxylate cycle (module M00012, complete in this genome):
1) Acetyl-CoA + Oxaloacetate <=> Citrate. Citrate + CoA <=> Acetyl-CoA + H2O + Oxaloacetate (R00351, EC 2.3.3.1). Catalysed by citrate synthase: BZG29_21395, BZG29_15210.
2) Citrate <=> cis-Aconitate. Citrate <=> cis-Aconitate + H2O (R01325, EC 4.2.1.3). Catalysed by aconitate hydratase: BZG29_21445.
3) cis-Aconitate <=> Isocitrate. Isocitrate <=> cis-Aconitate + H2O (R01900, EC 4.2.1.3). Catalysed by aconitate hydratase: BZG29_21445.
4) Isocitrate => Glyoxylate. Isocitrate <=> Succinate + Glyoxylate (R00479, EC 4.1.3.1). Catalysed by isocitrate/methylisocitrate lyase: BZG29_06780.
5) Acetyl-CoA + Glyoxylate <=> (S)-Malate. (S)-Malate + CoA <=> Acetyl-CoA + H2O + Glyoxylate (R00472, EC 2.3.3.9). Catalysed by malate synthase: BZG29_17230.
6) (S)-Malate <=> Oxaloacetate. (S)-Malate + NAD+ <=> Oxaloacetate + NADH + H+ (R00342, EC 1.1.1.37). Catalysed by malate dehydrogenase: BZG29_21430.

Further reactions:
- Acetyl-CoA => Acetoacetyl-CoA. 2 Acetyl-CoA <=> CoA + Acetoacetyl-CoA (R00238, EC 2.3.1.9). Catalysed by acetyl-CoA C-acetyltransferase: BZG29_00765, BZG29_02040, BZG29_15905.
- Acetoacetyl-CoA => (R)-3-Hydroxybutanoyl-CoA. (R)-3-Hydroxybutanoyl-CoA + NADP+ <=> Acetoacetyl-CoA + NADPH + H+ (R01977, EC 1.1.1.36). Catalysed by acetoacetyl-CoA reductase: BZG29_02045, BZG29_09615.
- 2-Phosphoglycolate => Glycolate. 2-Phosphoglycolate + H2O <=> Glycolate + Orthophosphate (R01334, EC 3.1.3.18). Catalysed by phosphoglycolate phosphatase: BZG29_23045, BZG29_04485.
- Glycolate + Oxygen <=> Glyoxylate + Hydrogen peroxide (R00475, EC 1.1.3.15). Catalysed by glycolate dehydrogenase FAD-linked subunit: BZG29_05225; glycolate dehydrogenase FAD-binding subunit: BZG29_05230; glycolate dehydrogenase iron-sulfur subunit: BZG29_05235.
- Hydrogen peroxide => Oxygen. 2 Hydrogen peroxide <=> Oxygen + 2 H2O (R00009, EC 1.11.1.6). Catalysed by catalase: BZG29_14960, BZG29_04880, BZG29_23960.
- Glycine => L-Serine. 5,10-Methylenetetrahydrofolate + Glycine + H2O <=> Tetrahydrofolate + L-Serine (R00945, EC 2.1.2.1). Catalysed by glycine hydroxymethyltransferase: glyA (BZG29_08930).
- Hydroxypyruvate => D-Glycerate. D-Glycerate + NAD+ <=> Hydroxypyruvate + NADH + H+ (R01388, EC 1.1.1.29, 1.1.1.81). Catalysed by glycerate dehydrogenase: BZG29_19105; glyoxylate/hydroxypyruvate/2-ketogluconate reductase: BZG29_17715; glyoxylate/hydroxypyruvate reductase: BZG29_00970.
- Hydroxypyruvate => D-Glycerate. D-Glycerate + NADP+ <=> Hydroxypyruvate + NADPH + H+ (R01392, EC 1.1.1.79, 1.1.1.81). Catalysed by glyoxylate/hydroxypyruvate/2-ketogluconate reductase: BZG29_17715; glyoxylate/hydroxypyruvate reductase: BZG29_00970.
- Glycine => Ammonia. Glycine + Tetrahydrofolate + NAD+ <=> 5,10-Methylenetetrahydrofolate + Ammonia + CO2 + NADH + H+ (R01221, EC 1.4.1.27). Catalysed by glycine cleavage system P protein (glycine dehydrogenase): BZG29_13080; dihydrolipoyl dehydrogenase: BZG29_00465, BZG29_23560, BZG29_21365; glycine cleavage system T protein (aminomethyltransferase): BZG29_13090; glycine cleavage system H protein: BZG29_13085.
- Formate <=> CO2. Formate + NAD+ <=> H+ + CO2 + NADH (R00519, EC 1.17.1.9). Catalysed by formate dehydrogenase iron-sulfur subunit: BZG29_19740; formate dehydrogenase subunit gamma: BZG29_19735.
- Glycolate <=> Glyoxylate. Glycolate + NADP+ <=> Glyoxylate + NADPH + H+ (R00465, EC 1.1.1.79). Catalysed by glyoxylate/hydroxypyruvate/2-ketogluconate reductase: BZG29_17715; glyoxylate/hydroxypyruvate reductase: BZG29_00970.
- Glycolate => Glyoxylate. Glycolate + Acceptor <=> Glyoxylate + Reduced acceptor (R00476, EC 1.1.99.14). Catalysed by glycolate dehydrogenase FAD-linked subunit: BZG29_05225; glycolate dehydrogenase FAD-binding subunit: BZG29_05230; glycolate dehydrogenase iron-sulfur subunit: BZG29_05235.
- Glycolate <=> Glyoxylate. Glycolate + NAD+ <=> Glyoxylate + NADH + H+ (R00717, EC 1.1.1.29). Catalysed by glycerate dehydrogenase: BZG29_19105.
- L-Glutamate => L-Glutamine. ATP + L-Glutamate + Ammonia <=> ADP + Orthophosphate + L-Glutamine (R00253, EC 6.3.1.2). Catalysed by glutamine synthetase: BZG29_26415.
- Hydroxypyruvate <=> 2-Hydroxy-3-oxopropanoate (R01394, EC 5.3.1.22). Catalysed by hydroxypyruvate isomerase: BZG29_09640.
- D-Glycerate => 2-Phospho-D-glycerate. D-Glycerate + ATP <=> 2-Phospho-D-glycerate + ADP (R08572, EC 2.7.1.165). Catalysed by glycerate 2-kinase: BZG29_09300.
- Acetate => Acetyl-CoA. ATP + Acetate + CoA <=> AMP + Diphosphate + Acetyl-CoA (R00235, EC 6.2.1.1). Catalysed by acetyl-CoA synthetase: BZG29_06755.
- 4-Hydroxy-2-oxoglutarate <=> Pyruvate + Glyoxylate (R00470, EC 4.1.3.42). Catalysed by 2-dehydro-3-deoxyphosphogluconate aldolase / (4S)-4-hydroxy-2-oxoglutarate aldolase: BZG29_01710, BZG29_22620.
- N-Formylderivatives => Formate. N-Formyl-L-glutamate + H2O <=> Formate + L-Glutamate (R00525, EC 3.5.1.68). Catalysed by N-formylglutamate deformylase: BZG29_25865.
- N-Formylderivatives => Formate. 10-Formyltetrahydrofolate + H2O <=> Formate + Tetrahydrofolate (R00944, EC 3.5.1.10). Catalysed by formyltetrahydrofolate deformylase: BZG29_09830.
- meso-Tartaric acid <=> 2-Hydroxy-3-oxosuccinate. meso-Tartaric acid + NAD+ <=> 2-Hydroxy-3-oxosuccinate + NADH + H+ (R02545, EC 1.1.1.93). Catalysed by tartrate dehydrogenase/decarboxylase / D-malate dehydrogenase: BZG29_27435.
- (R,R)-Tartaric acid <=> 2-Hydroxy-3-oxosuccinate. (R,R)-Tartaric acid + NAD+ <=> 2-Hydroxy-3-oxosuccinate + NADH + H+ (R06180, EC 1.1.1.93). Catalysed by tartrate dehydrogenase/decarboxylase / D-malate dehydrogenase: BZG29_27435.

Modules complete in this genome:
- Glyoxylate cycle (M00012)
- Glycine cleavage system (M00621)
